# Cardiolipin Biosynthesis CL(14:0(3-OH)/16:1(9Z)/14:0(3-OH)/16:1(9Z)) (SMP0672784)

Organism: Escherichia coli K-12
Category: Metabolite Pathway / Metabolic
Propagated by homology from SMP0641396

## Description
Phospholipids are membrane components in E. coli. The major phospholipids of E. coli are phosphatidylethanolamine, phosphatidylglycerol, and cardiolipin. All phospholipids contain sn-glycerol-3-phosphate esterified with fatty acids at the sn-1 and sn-2 positions. The reaction starts from a glycerone phosphate (dihydroxyacetone phosphate) produced in glycolysis. The glycerone phosphate is transformed into an sn-glycerol 3-phosphate (glycerol 3 phosphate) by NADPH-driven glycerol-3-phosphate dehydrogenase. sn-Glycerol 3-phosphate is transformed to a 1-acyl-sn-glycerol 3-phosphate (lysophosphatidic acid). This can be achieved by an sn-glycerol-3-phosphate acyltransferase that interacts either with a long-chain acyl-CoA or with an acyl-[acp]. The 1-acyl-sn-glycerol 3-phosphate is transformed into a 1,2-diacyl-sn-glycerol 3-phosphate (phosphatidic acid) through a 1-acylglycerol-3-phosphate O-acyltransferase. This compound is then converted into a CPD-diacylglycerol through a CTP phosphatidate cytididyltransferase. CPD-diacylglycerol can be transformed either into an L-1-phosphatidylserine or an L-1-phosphatidylglycerol-phosphate through a phosphatidylserine synthase or a phosphatidylglycerophosphate synthase, respectively. The L-1-phosphatidylserine transforms into L-1-phosphatidylethanolamine through a phosphatidylserine decarboxylase. On the other hand, L-1-phosphatidylglycerol-phosphate gets transformed into an L-1-phosphatidyl-glycerol through a phosphatidylglycerophosphatase. These 2 products combine to produce a cardiolipin and an ethanolamine. The L-1 phosphatidyl-glycerol can also interact with cardiolipin synthase resulting in a glycerol and a cardiolipin.

## References
PMID 8041620, PMID 9278503, PMID 16738553, PMID 10074094, PMID 6251087, PMID 6997313, PMID 1557036, PMID 2995358